Pathway: Sulfur cycle - Agrilutibacter solisilvae
KEGG pathway lsf01320
Organism: Agrilutibacter solisilvae (Prokaryotes > Bacteria > other Gammaproteobacteria > Agrilutibacter)
Genes are placed on KEGG's reference pathway by orthology. The organism may not use every step.
Only part of this genome's gene assignments is listed here.
Class: Pathway map

[Assimilatory sulfate reduction, sulfate => H2S (module M00176, complete in this genome)]
Step 1: Sulfate => Adenylyl sulfate. ATP + Sulfate <=> Diphosphate + Adenylyl sulfate (R00529, EC 2.7.7.4). Catalysed by bifunctional enzyme CysN/CysC: cysN (I8J32_017300); sulfate adenylyltransferase subunit 2: cysD (I8J32_017305).
Step 2: Adenylyl sulfate => 3'-Phosphoadenylyl sulfate. ATP + Adenylyl sulfate <=> ADP + 3'-Phosphoadenylyl sulfate (R00509, EC 2.7.1.25). Catalysed by bifunctional enzyme CysN/CysC: cysN.
Step 3: 3'-Phosphoadenylyl sulfate => Sulfite. Reaction R02021.
Step 4: Sulfite => Hydrogen sulfide. Hydrogen sulfide + 3 NADP+ + 3 H2O <=> Sulfite + 3 NADPH + 3 H+ (R00858, EC 1.8.1.2). Catalysed by sulfite reductase (NADPH) flavoprotein alpha-component: I8J32_017310; sulfite reductase (NADPH) hemoprotein beta-component: cysI (I8J32_017315).

[Further reactions]
- Hydrogen sulfide => L-Cysteine. O-Acetyl-L-serine + Hydrogen sulfide <=> L-Cysteine + Acetate (R00897, EC 2.5.1.47). Catalysed by cysteine synthase: cysK (I8J32_017335).

[Modules complete in this genome]
- Assimilatory sulfate reduction, sulfate => H2S (M00176)
